HOT1A3_6OrMore_nogap_model_SEED_model (wosnat/HOT1A3-model): Cysteine and methionine metabolism
Organism: an organism or community that the file does not name
5 reactions and 6 genes.
The model file names no subsystems; reactions are grouped by the subsystem or pathway that their identifiers have in BiGG, VMH, KEGG or MetaCyc, so a group may be only a fragment of its pathway.

reaction | equation | compartment | EC | gene rule | PMID
acetyl CoA L serine O acetyltransferase | Acetyl-CoA + L-Serine => CoA + O-Acetyl-L-serine | cytosol_0 | 2.3.1.30 | ACZ81_RS00810 or ACZ81_RS13555 | -
O3 acetyl L serine hydrogen sulfide 2 amino 2 carboxyethyltransferase | H2S + O-Acetyl-L-serine => Acetate + L-Cysteine | cytosol_0 | 2.5.1.47, 2.5.1.65 | ACZ81_RS10910 | -
ATP L methionine S adenosyltransferase | H2O + ATP + L-Methionine => Phosphate + PPi + S-Adenosyl-L-methionine + H+ | cytosol_0 | 2.5.1.6 | ACZ81_RS03930 | -
S-Adenosyl-L-homocysteine hydrolase | H2O + S-Adenosyl-homocysteine <=> Homocysteine + Adenosine | cytosol_0 | 3.3.1.1 | ACZ81_RS15875 | -
Succinyl-CoA:L-homoserine O-succinyltransferase | Succinyl-CoA + L-Homoserine => CoA + O-Succinyl-L-homoserine | cytosol_0 | 2.3.1.46 | ACZ81_RS05305 | -